Glycine, serine, alanine, and threonine metabolism in Klebsiella pneumoniae UHKPC32
Subsystem of AGORA2 Klebsiella pneumoniae UHKPC32, a genome-scale metabolic model of Klebsiella pneumoniae UHKPC32, version 2.01. It holds 29 reactions and 61 genes.
Reactions are grouped by the subsystem they have in other AGORA2 strains.

1. Aminoacetone:Oxygen Oxidoreductase (Deaminating) (Flavin-Containing) (AACTOOR), EC 1.4.3.21, 1.4.3.4, 1.4.3.6
   ammonioacetone + H2O + O2 → Hydrogen peroxide + methylglyoxal + Ammonium  (cytoplasm)
   Genes: HK48_RS05035

2. aspartate kinase, irreversible (ASPKi)
   L-aspartate + ATP → 4-Phospho-L-aspartate + ADP  (cytoplasm)
   Genes: 1284822.3.225.peg or 1284822.3.5430.peg or 1284822.3.726.peg

3. aspartate-semialdehyde dehydrogenase (ASAD), EC 1.2.1.11
   L-Aspartate 4-semialdehyde + NADP+ + phosphate ⇌ 4-Phospho-L-aspartate + H+ + NADPH  (cytoplasm)
   Genes: 1284822.3.1260_2.peg or 1284822.3.4955_2.peg or 1284822.3.505_2.peg

4. Choline sulfate sulfohydrolase (CHOLSH), EC 3.1.6.6
   Choline sulfate + H2O → Choline + H+ + sulfate  (cytoplasm)
   Genes: HK48_RS16850

5. choline dehydrogenase (CHOLD), EC 1.1.1.-, 1.1.1.1
   Choline + NAD+ → betaine aldehyde + H+ + NADH  (cytoplasm)
   Genes: WP_004150827.1 or HK48_RS06210 or WP_002904422.1 or HK48_RS17455 or HK48_RS23590 or HK48_RS14290 or WP_004151427.1 or HK48_RS17320 or WP_020314595.1 or WP_004151164.1 or WP_002901258.1 or HK48_RS0128105 or WP_002886990.1 or HK48_RS13370 or WP_002901714.1 or HK48_RS14560 or WP_004151585.1

6. betaine-aldehyde dehydrogenase (BETALDHx), EC 1.2.1.8
   betaine aldehyde + H2O + NAD+ → glycine betaine + 2 H+ + NADH  (cytoplasm)
   Genes: HK48_RS06215

7. betaine-aldehyde dehydrogenase (BETALDHy), EC 1.2.1.8
   betaine aldehyde + H2O + NADP+ → glycine betaine + 2 H+ + NADPH  (cytoplasm)
   Genes: HK48_RS06215

8. Creatine amidinohydrolase (CREADNH)
   creatine + H2O ⇌ Sarcosine + Urea  (cytoplasm)
   Genes: HK48_RS10315

9. homoserine dehydrogenase (NADH) (HSDx), EC 1.1.1.3
   L-homoserine + NAD+ ⇌ L-Aspartate 4-semialdehyde + H+ + NADH  (cytoplasm)
   Genes: 1284822.3.225_1.peg or 1284822.3.5430_1.peg

10. homoserine dehydrogenase (NADPH) (HSDy), EC 1.1.1.3
   L-homoserine + NADP+ ⇌ L-Aspartate 4-semialdehyde + H+ + NADPH  (cytoplasm)
   Genes: 1284822.3.225.peg or 1284822.3.5430.peg

11. homoserine kinase (HSK), EC 2.7.1.39
   ATP + L-homoserine → ADP + H+ + O-phosphonato-L-homoserine(2-)  (cytoplasm)
   Genes: 1284822.3.224_6.peg

12. Threonine Synthase (THRS), EC 4.2.3.1
   H2O + O-phosphonato-L-homoserine(2-) → phosphate + L-threonine  (cytoplasm)
   Genes: 1284822.3.223.peg

13. Threonine aldolase (THRAi)
   L-threonine → Acetaldehyde + Glycine  (cytoplasm)
   Genes: 1284822.3.4059.peg

14. glycine-cleavage complex (GCCa), EC 1.4.4.2
   Glycine + H+ + Lipoylprotein → S-Aminomethyldihydrolipoylprotein + CO2  (cytoplasm)
   Genes: HK48_RS15670 or WP_002909092.1

15. glycine cleavage complex (GCCb), EC 2.1.2.10
   S-Aminomethyldihydrolipoylprotein + 5,6,7,8-Tetrahydrofolate → Dihydrolipolprotein + 5,10-Methylenetetrahydrofolate + Ammonium  (cytoplasm)
   Genes: (HK48_RS15660 and HK48_RS15665) or WP_004152007.1 or HK48_RS16890

16. glycine-cleavage complex (GCCc), EC 1.8.1.4
   Dihydrolipolprotein + NAD+ → H+ + Lipoylprotein + NADH  (cytoplasm)
   Genes: (HK48_RS15665 and HK48_RS15670) or (HK48_RS15665 and unknown genes or WP_004151782.1

17. glycine C-acetyltransferase irreversible (GLYATi)
   Acetyl-CoA + Glycine → L-2-amino-3-oxobutanoic acid + CoA  (cytoplasm)
   Genes: 1284822.3.2446_4.peg

18. L-threonine dehydrogenase (THRD), EC 1.1.1.103
   NAD+ + L-threonine → L-2-amino-3-oxobutanoic acid + H+ + NADH  (cytoplasm)
   Genes: 1284822.3.2445.peg

19. L-Threonine Deaminase (THRD_L), EC 4.3.1.19
   L-threonine → 2-Oxobutanoate + Ammonium  (cytoplasm)
   Genes: 1284822.3.1151_2.peg or 1284822.3.4278_3.peg

20. O-carbamoyl-L-serine ammonia-lyase (decarboxylating; pyruvate-forming) (OCSERAL)
   H2O + H+ + O-Carbamoyl-L-serine ⇌ CO2 + 2 Ammonium + Pyruvate  (cytoplasm)
   Genes: WP_002915259.1 or WP_004151445.1

21. serine-pyruvate aminotransferase (SPTc), EC 2.6.1.51
   Pyruvate + L-serine ⇌ L-alanine + 3-hydroxypyruvate  (cytoplasm)
   Genes: HK48_RS24370 and HK48_RS24370

22. glycerate dehydrogenase (GLYD), EC 1.1.1.29
   H+ + 3-hydroxypyruvate + NADH ⇌ D-glycerate + NAD+  (cytoplasm)
   Genes: WP_002901726.1 or WP_002901726.1

23. Glycerate dehydrogenase (NADP) (GLYDy), EC 1.1.1.79, 1.1.1.81
   H+ + 3-hydroxypyruvate + NADPH ⇌ D-glycerate + NADP+  (cytoplasm)
   Genes: WP_002901726.1 or WP_002901726.1

24. 3-Phospho-D-glycerateNAD+ 2-oxidoreductase (PGCDr), EC 1.1.1.95
   3-Phospho-D-glycerate + NAD+ ⇌ 3-phosphonatooxypyruvate(3-) + H+ + NADH  (cytoplasm)
   Genes: 1284822.3.3426.peg or 1284822.3.4179.peg or 1284822.3.4180.peg or 1284822.3.4549.peg

25. Phosphoserine Transaminase (PSERT), EC 2.6.1.52
   3-phosphonatooxypyruvate(3-) + L-glutamate → 2-Oxoglutarate + O-Phospho-L-serine  (cytoplasm)
   Genes: 1284822.3.589_2.peg

26. Phosphoserine Phosphatase (L-Serine) (PSP_L), EC 3.1.3.3
   H2O + O-Phospho-L-serine → phosphate + L-serine  (cytoplasm)
   Genes: 1284822.3.1464_4.peg or 1284822.3.241_4.peg or 1284822.3.4358_4.peg or 1284822.3.979_6.peg

27. L-Serine hydro-lyase (adding homocysteine) (CYSTS2)
   Hydrogen sulfide + L-serine → L-cysteine + H2O  (cytoplasm)
   Genes: HK48_RS00755 or WP_004150913.1

28. glycine hydroxymethyltransferase (GHMT2)
   L-serine + 5,6,7,8-Tetrahydrofolate → Glycine + H2O + 5,10-Methylenetetrahydrofolate  (cytoplasm)
   Genes: 1284822.3.970.peg

29. d_Serine deaminase (SERD_D), EC 4.3.1.18
   D-serine → Ammonium + Pyruvate  (cytoplasm)
   Genes: WP_002923300.1 or HK48_RS10635